filtered-Reactions.tbl (DriesClose/Validation-PaRMMoSaHN): phosphatidylcholine biosynthesis IV
Organism: an organism or community that the file does not name
3 reactions and 1 gene.

reaction | equation | compartment | EC | gene rule | PMID
rxn01478_c0: S-Adenosyl-L-methionine:ethanolamine-phosphate N-methyltransferase | S-Adenosyl-L-methionine + Phosphoethanolamine <-> H+ + S-Adenosyl-homocysteine + N-Methylethanolamine phosphate | cytosol | 2.1.1.103 | NOEMGP_10800 | -
rxn04682_c0: S-Adenosyl-L-methionine:phosphodimethylethanolamine N-methyltransferase | H+ + S-Adenosyl-homocysteine + Phosphocholine -> S-Adenosyl-L-methionine + Phosphodimethylethanolamine | cytosol | 2.1.1.103 | NOEMGP_10800 | -
rxn04681_c0: S-Adenosyl-L-methionine:methylethanolamine phosphate N-methyltransferase | S-Adenosyl-L-methionine + N-Methylethanolamine phosphate -> H+ + S-Adenosyl-homocysteine + Phosphodimethylethanolamine | cytosol | 2.1.1.103 | NOEMGP_10800 | -